Results_151006_Anaerobic_0.25_iMM904_NADcorrected_1127_FTHFLm (tlawrence3/Tasmanian-Devil): Thiamine metabolism
Organism: Saccharomyces cerevisiae S288C
5 reactions.
The model file names no subsystems; reactions are grouped by the subsystem or pathway that their identifiers have in BiGG, VMH, KEGG or MetaCyc, so a group may be only a fragment of its pathway.

1. 4 amino 5 hydroxymethyl 2 methylpyrimidine synthetase
   5 amino 1 5 phospho D ribosyl imidazole + 2 H => 4 Amino 5 hydroxymethyl 2 methylpyrimidine + Glycolaldehyde + Phosphate  (cytosol)

2. Thiamin phosphatase, EC 3.1.3.2
   H2O + Thiamin_monophosphate => Phosphate + Thiamin  (cytosol)

3. Thiaminase, EC 3.5.99.2
   H2O + Thiamin => 4 Amino 5 hydroxymethyl 2 methylpyrimidine + 4 Methyl 5 2 hydroxyethyl thiazole + H  (cytosol)

4. Thiazole phosphate synthesis  xylulose 5 phosphate   yeast specific
   O Acetyl L homoserine + L_Cysteine + Glycine + H + D Xylulose 5 phosphate => 4_Aminobutanoate + 4 Methyl 5 2 phosphoethyl thiazole + Acetate + CO2 + 3 H2O + Ammonium + Pyruvate  (cytosol)

5. Thiazole phosphate synthesis  ribose 5 phosphate   yeast specifc
   O Acetyl L homoserine + L_Cysteine + Glycine + H + alpha D Ribose 5 phosphate => 4_Aminobutanoate + 4 Methyl 5 2 phosphoethyl thiazole + Acetate + CO2 + 3 H2O + Ammonium + Pyruvate  (cytosol)